Nitrogen metabolism in Salmonella enterica subsp. enterica serovar Typhimurium str. LT2
Subsystem of Salmonella_enterica_subsp._enterica_serovar_Typhimurium_str._LT2_SEED_model (yw595/SEED), a genome-scale metabolic model of Salmonella enterica subsp. enterica serovar Typhimurium str. LT2. It holds 6 reactions and 6 genes.
The model file names no subsystems; reactions are grouped by the subsystem or pathway that their identifiers have in BiGG, VMH, KEGG or MetaCyc, so a group may be only a fragment of its pathway.

1. Carbonic acid hydro-lyase, EC 4.2.1.1
   H+ + H2CO3 <=> H2O + CO2  (cytosol)
   Genes: (peg.181) or (peg.4901)

2. ammonia:ferricytochrome-c oxidoreductase, EC 1.7.2.2
   2 H2O + NH3 + 6 Cytochrome c3+ <=> 8 H+ + Nitrite + 6 Cytochrome c2+  (cytosol)
   Genes: peg.4498

3. ammonium-hydroxide:NAD(P)+ oxidoreductase, EC 1.7.1.4
   3 NADPH + 5 H+ + Nitrite => 2 H2O + 3 NADP + NH3  (cytosol)
   Genes: peg.3672 and peg.3673

4. ammonium-hydroxide:NADP+ oxidoreductase, EC 1.7.1.4
   3 NADH + 5 H+ + Nitrite => 2 H2O + 3 NAD + NH3  (cytosol)
   Genes: peg.3672 and peg.3673

5. carbamate hydro-lyase, EC 4.2.1.104
   2 H+ + Carbamate <=> CO2 + NH3  (cytosol)
   Genes: none (spontaneous)

6. ATP:carbamate phosphotransferase, EC 2.7.2.2
   ATP + H+ + Carbamate <=> ADP + Carbamoylphosphate  (cytosol)
   Genes: AUTOCOMPLETION